Cardiolipin Biosynthesis CL(14:0/18:2(9Z,12Z)/18:4(6Z,9Z,12Z,15Z)/18:0) (PW765239)

Organism: Escherichia coli
Category: Metabolic

Description:
Phospholipids are membrane components in E. coli. The major phospholipids of E. coli are phosphatidylethanolamine, phosphatidylglycerol, and cardiolipin. All phospholipids contain sn-glycerol-3-phosphate esterified with fatty acids at the sn-1 and sn-2 positions. The reaction starts from a glycerone phosphate (dihydroxyacetone phosphate) produced in glycolysis. The glycerone phosphate is transformed into an sn-glycerol 3-phosphate (glycerol 3 phosphate) by NADPH-driven glycerol-3-phosphate dehydrogenase. sn-Glycerol 3-phosphate is transformed to a 1-acyl-sn-glycerol 3-phosphate (lysophosphatidic acid). This can be achieved by an sn-glycerol-3-phosphate acyltransferase that interacts either with a long-chain acyl-CoA or with an acyl-[acp]. The 1-acyl-sn-glycerol 3-phosphate is transformed into a 1,2-diacyl-sn-glycerol 3-phosphate (phosphatidic acid) through a 1-acylglycerol-3-phosphate O-acyltransferase. This compound is then converted into a CPD-diacylglycerol through a CTP phosphatidate cytididyltransferase. CPD-diacylglycerol can be transformed either into an L-1-phosphatidylserine or an L-1-phosphatidylglycerol-phosphate through a phosphatidylserine synthase or a phosphatidylglycerophosphate synthase, respectively. The L-1-phosphatidylserine transforms into L-1-phosphatidylethanolamine through a phosphatidylserine decarboxylase. On the other hand, L-1-phosphatidylglycerol-phosphate gets transformed into an L-1-phosphatidyl-glycerol through a phosphatidylglycerophosphatase. These 2 products combine to produce a cardiolipin and an ethanolamine. The L-1 phosphatidyl-glycerol can also interact with cardiolipin synthase resulting in a glycerol and a cardiolipin.

References:
PMID 26443744